Pathway: Fatty acid metabolism - Varanus komodoensis (Komodo dragon) (part 2 of 2)
KEGG pathway vko01212
Organism: Varanus komodoensis (Komodo dragon) (Eukaryotes > Animals > Reptiles > Squamata)
Derived from the reference map by orthology, which does not show that the pathway is active here.

## beta-Oxidation (module M00087, complete in this genome)
Step 25: Butanoyl-CoA <=> Crotonoyl-CoA. Butanoyl-CoA + FAD <=> FADH2 + Crotonoyl-CoA (R01175, EC 1.3.3.6, 1.3.8.1, 1.3.8.7). Catalysed by acyl-CoA oxidase: ACOX3, ACOX1; butyryl-CoA dehydrogenase: ACADS; acyl-CoA dehydrogenase: ACADM; short-chain 2-methylacyl-CoA dehydrogenase: ACADSB.
Step 26: Crotonoyl-CoA <=> (S)-3-Hydroxybutanoyl-CoA. (S)-3-Hydroxybutanoyl-CoA <=> Crotonoyl-CoA + H2O (R03026, EC 4.2.1.17). Catalysed by enoyl-CoA hydratase: ECHS1; enoyl-CoA hydratase / 3-hydroxyacyl-CoA dehydrogenase / 3,2-trans-enoyl-CoA isomerase: EHHADH; enoyl-CoA hydratase / long-chain 3-hydroxyacyl-CoA dehydrogenase: HADHA.
Step 27: (S)-3-Hydroxybutanoyl-CoA <=> Acetoacetyl-CoA. (S)-3-Hydroxybutanoyl-CoA + NAD+ <=> Acetoacetyl-CoA + NADH + H+ (R01975, EC 1.1.1.35). Catalysed by 3-hydroxyacyl-CoA dehydrogenase: HADH; enoyl-CoA hydratase / 3-hydroxyacyl-CoA dehydrogenase / 3,2-trans-enoyl-CoA isomerase: EHHADH.
Step 28: Acetoacetyl-CoA <=> Acetyl-CoA. 2 Acetyl-CoA <=> CoA + Acetoacetyl-CoA (R00238, EC 2.3.1.16, 2.3.1.9). Catalysed by acetyl-CoA C-acetyltransferase: ACAT2, ACAT1; acetyl-CoA acyltransferase 2: ACAA2; acetyl-CoA acyltransferase: HADHB; acetyl-CoA acyltransferase 1: ACAA1.

## Fatty acid elongation in mitochondria (module M00085, complete in this genome)
Step 1: Acyl-CoA + Acetyl-CoA => 3-Oxoacyl-CoA. Acyl-CoA + Acetyl-CoA <=> CoA + 3-Oxoacyl-CoA (R00391, EC 2.3.1.16). Catalysed by acetyl-CoA acyltransferase 2: ACAA2; acetyl-CoA acyltransferase: HADHB.
Step 2: 3-Oxoacyl-CoA => (3S)-3-Hydroxyacyl-CoA. (3S)-3-Hydroxyacyl-CoA + NAD+ <=> 3-Oxoacyl-CoA + NADH + H+ (R01778, EC 1.1.1.211, 1.1.1.35). Catalysed by 3-hydroxyacyl-CoA dehydrogenase: HADH; enoyl-CoA hydratase / long-chain 3-hydroxyacyl-CoA dehydrogenase: HADHA.
Step 3: (3S)-3-Hydroxyacyl-CoA => trans-2,3-Dehydroacyl-CoA. (3S)-3-Hydroxyacyl-CoA <=> trans-2,3-Dehydroacyl-CoA + H2O (R02685, EC 4.2.1.17). Catalysed by enoyl-CoA hydratase: ECHS1; enoyl-CoA hydratase / long-chain 3-hydroxyacyl-CoA dehydrogenase: HADHA.
Step 4: trans-2,3-Dehydroacyl-CoA => Acyl-CoA. Acyl-CoA + NADP+ <=> trans-2,3-Dehydroacyl-CoA + NADPH + H+ (R07162, EC 1.3.1.38). Catalysed by mitochondrial enoyl-[acyl-carrier protein] reductase / trans-2-enoyl-CoA reductase: MECR.
Step 5: From the substrate of step 1: Butanoyl-CoA + Acetyl-CoA <=> 3-Oxohexanoyl-CoA. Reaction R01177 (ACAT2, ACAT1, ACAA2, HADHB, ACAA1), as in step 24 of module M00087.
Step 6: 3-Oxohexanoyl-CoA <=> (S)-Hydroxyhexanoyl-CoA. Reaction R04748 (HADH, EHHADH, HADHA), as in step 23 of module M00087.
Step 7: (S)-Hydroxyhexanoyl-CoA <=> trans-Hex-2-enoyl-CoA. Reaction R04749 (ECHS1, EHHADH, HADHA), as in step 22 of module M00087.
Step 8: trans-Hex-2-enoyl-CoA => Hexanoyl-CoA. trans-Hex-2-enoyl-CoA + NADPH + H+ <=> Hexanoyl-CoA + NADP+ (R06985, EC 1.3.1.38). Catalysed by mitochondrial enoyl-[acyl-carrier protein] reductase / trans-2-enoyl-CoA reductase: MECR.
Step 9: Hexanoyl-CoA + Acetyl-CoA <=> 3-Oxooctanoyl-CoA. Reaction R04747 (ACAA2, HADHB, ACAA1), as in step 20 of module M00087.
Step 10: 3-Oxooctanoyl-CoA <=> (S)-3-Hydroxyoctanoyl-CoA. Reaction R04745 (HADH, EHHADH, HADHA), as in step 19 of module M00087.
Step 11: (S)-3-Hydroxyoctanoyl-CoA <=> trans-Oct-2-enoyl-CoA. Reaction R04746 (ECHS1, EHHADH, HADHA), as in step 18 of module M00087.
Step 12: trans-Oct-2-enoyl-CoA => Octanoyl-CoA. Octanoyl-CoA + NADP+ <=> trans-Oct-2-enoyl-CoA + NADPH + H+ (R03776, EC 1.3.1.38). Catalysed by mitochondrial enoyl-[acyl-carrier protein] reductase / trans-2-enoyl-CoA reductase: MECR.
Step 13: Octanoyl-CoA + Acetyl-CoA <=> 3-Oxodecanoyl-CoA. Reaction R03778 (ACAA2, HADHB, ACAA1), as in step 16 of module M00087.
Step 14: 3-Oxodecanoyl-CoA <=> (S)-Hydroxydecanoyl-CoA. Reaction R04743 (HADH, EHHADH, HADHA), as in step 15 of module M00087.
Step 15: (S)-Hydroxydecanoyl-CoA <=> trans-Dec-2-enoyl-CoA. Reaction R04744 (ECHS1, EHHADH, HADHA), as in step 14 of module M00087.
Step 16: trans-Dec-2-enoyl-CoA => Decanoyl-CoA. Decanoyl-CoA + NADP+ <=> trans-Dec-2-enoyl-CoA + NADPH + H+ (R04753, EC 1.3.1.38). Catalysed by mitochondrial enoyl-[acyl-carrier protein] reductase / trans-2-enoyl-CoA reductase: MECR.
Step 17: Decanoyl-CoA + Acetyl-CoA <=> 3-Oxododecanoyl-CoA. Reaction R04742 (ACAA2, HADHB, ACAA1), as in step 12 of module M00087.
Step 18: 3-Oxododecanoyl-CoA <=> (S)-3-Hydroxydodecanoyl-CoA. Reaction R04741 (HADH, EHHADH, HADHA), as in step 11 of module M00087.
Step 19: (S)-3-Hydroxydodecanoyl-CoA <=> 2-trans-Dodecenoyl-CoA. Reaction R04170 (ECHS1, EHHADH, HADHA), as in step 10 of module M00087.
Step 20: 2-trans-Dodecenoyl-CoA => Lauroyl-CoA. Lauroyl-CoA + NADP+ <=> 2-trans-Dodecenoyl-CoA + NADPH + H+ (R03856, EC 1.3.1.38). Catalysed by mitochondrial enoyl-[acyl-carrier protein] reductase / trans-2-enoyl-CoA reductase: MECR.
Step 21: Lauroyl-CoA + Acetyl-CoA <=> 3-Oxotetradecanoyl-CoA. Reaction R03858 (ACAA2, HADHB, ACAA1), as in step 8 of module M00087.
Step 22: 3-Oxotetradecanoyl-CoA <=> (S)-3-Hydroxytetradecanoyl-CoA. Reaction R04739 (HADH, EHHADH, HADHA), as in step 7 of module M00087.
Step 23: (S)-3-Hydroxytetradecanoyl-CoA <=> trans-Tetradec-2-enoyl-CoA. Reaction R04740 (ECHS1, EHHADH, HADHA), as in step 6 of module M00087.
Step 24: trans-Tetradec-2-enoyl-CoA => Tetradecanoyl-CoA. Tetradecanoyl-CoA + NADP+ <=> trans-Tetradec-2-enoyl-CoA + NADPH + H+ (R03989, EC 1.3.1.38). Catalysed by mitochondrial enoyl-[acyl-carrier protein] reductase / trans-2-enoyl-CoA reductase: MECR.
Step 25: Tetradecanoyl-CoA + Acetyl-CoA <=> 3-Oxopalmitoyl-CoA. Reaction R03991 (ACAA2, HADHB, ACAA1), as in step 4 of module M00087.
Step 26: 3-Oxopalmitoyl-CoA <=> (S)-3-Hydroxyhexadecanoyl-CoA. Reaction R04737 (HADH, EHHADH, HADHA), as in step 3 of module M00087.
Step 27: (S)-3-Hydroxyhexadecanoyl-CoA <=> trans-Hexadec-2-enoyl-CoA. Reaction R04738 (ECHS1, EHHADH, HADHA), as in step 2 of module M00087.
Step 28: trans-Hexadec-2-enoyl-CoA => Palmitoyl-CoA. Palmitoyl-CoA + NADP+ <=> trans-Hexadec-2-enoyl-CoA + NADPH + H+ (R01278, EC 1.3.1.38). Catalysed by mitochondrial enoyl-[acyl-carrier protein] reductase / trans-2-enoyl-CoA reductase: MECR.

## beta-Oxidation, peroxisome, VLCFA (module M00861, complete in this genome)
Step 1: (6Z,9Z,12Z,15Z,18Z,21Z)-Tetracosahexaenoyl-CoA => (2E,6Z,9Z,12Z,15Z,18Z,21Z)-Tetracosaheptaenoyl-CoA. (6Z,9Z,12Z,15Z,18Z,21Z)-Tetracosahexaenoyl-CoA + Oxygen <=> (2E,6Z,9Z,12Z,15Z,18Z,21Z)-Tetracosaheptaenoyl-CoA + Hydrogen peroxide (R07934, EC 1.3.3.6). Catalysed by acyl-CoA oxidase: ACOX3, ACOX1.
Step 2: (2E,6Z,9Z,12Z,15Z,18Z,21Z)-Tetracosaheptaenoyl-CoA => (3R,6Z,9Z,12Z,15Z,18Z,21Z)-3-Hydroxytetracosahexaenoyl-CoA. (3R,6Z,9Z,12Z,15Z,18Z,21Z)-3-Hydroxytetracosahexaenoyl-CoA <=> (2E,6Z,9Z,12Z,15Z,18Z,21Z)-Tetracosaheptaenoyl-CoA + H2O (R07935, EC 4.2.1.119). Catalysed by (3R)-3-hydroxyacyl-CoA dehydrogenase / 3a,7a,12a-trihydroxy-5b-cholest-24-enoyl-CoA hydratase / enoyl-CoA hydratase 2: HSD17B4 (123031365).
Step 3: (3R,6Z,9Z,12Z,15Z,18Z,21Z)-3-Hydroxytetracosahexaenoyl-CoA => (6Z,9Z,12Z,15Z,18Z,21Z)-3-Oxotetracosahexaenoyl-CoA. (3R,6Z,9Z,12Z,15Z,18Z,21Z)-3-Hydroxytetracosahexaenoyl-CoA + NAD+ <=> (6Z,9Z,12Z,15Z,18Z,21Z)-3-Oxotetracosahexaenoyl-CoA + NADH + H+ (R07936, EC 1.1.1.-). Catalysed by (3R)-3-hydroxyacyl-CoA dehydrogenase / 3a,7a,12a-trihydroxy-5b-cholest-24-enoyl-CoA hydratase / enoyl-CoA hydratase 2: HSD17B4.
Step 4: (6Z,9Z,12Z,15Z,18Z,21Z)-3-Oxotetracosahexaenoyl-CoA => (4Z,7Z,10Z,13Z,16Z,19Z)-Docosahexaenoyl-CoA. (4Z,7Z,10Z,13Z,16Z,19Z)-Docosahexaenoyl-CoA + Acetyl-CoA <=> CoA + (6Z,9Z,12Z,15Z,18Z,21Z)-3-Oxotetracosahexaenoyl-CoA (R07937, EC 2.3.1.16, 2.3.1.176). Catalysed by acetyl-CoA acyltransferase 1: ACAA1; sterol carrier protein 2: SCP2 (123023422).
Step 5: New starting compound: (6Z,9Z,12Z,15Z,18Z)-Tetracosapentaenoyl-CoA => (2E,6Z,9Z,12Z,15Z,18Z)-Tetracosahexaenoyl-CoA. (6Z,9Z,12Z,15Z,18Z)-Tetracosapentaenoyl-CoA + Oxygen <=> (2E,6Z,9Z,12Z,15Z,18Z)-Tetracosahexaenoyl-CoA + Hydrogen peroxide (R07950, EC 1.3.3.6). Catalysed by acyl-CoA oxidase: ACOX3, ACOX1.
Step 6: (2E,6Z,9Z,12Z,15Z,18Z)-Tetracosahexaenoyl-CoA => (3R,6Z,9Z,12Z,15Z,18Z)-3-Hydroxytetracosapentaenoyl-CoA. (3R,6Z,9Z,12Z,15Z,18Z)-3-Hydroxytetracosapentaenoyl-CoA <=> (2E,6Z,9Z,12Z,15Z,18Z)-Tetracosahexaenoyl-CoA + H2O (R07951, EC 4.2.1.119). Catalysed by (3R)-3-hydroxyacyl-CoA dehydrogenase / 3a,7a,12a-trihydroxy-5b-cholest-24-enoyl-CoA hydratase / enoyl-CoA hydratase 2: HSD17B4.
Step 7: (3R,6Z,9Z,12Z,15Z,18Z)-3-Hydroxytetracosapentaenoyl-CoA => (6Z,9Z,12Z,15Z,18Z)-3-Oxotetracosapentaenoyl-CoA. (3R,6Z,9Z,12Z,15Z,18Z)-3-Hydroxytetracosapentaenoyl-CoA + NAD+ <=> (6Z,9Z,12Z,15Z,18Z)-3-Oxotetracosapentaenoyl-CoA + NADH + H+ (R07952, EC 1.1.1.-). Catalysed by (3R)-3-hydroxyacyl-CoA dehydrogenase / 3a,7a,12a-trihydroxy-5b-cholest-24-enoyl-CoA hydratase / enoyl-CoA hydratase 2: HSD17B4.
Step 8: (6Z,9Z,12Z,15Z,18Z)-3-Oxotetracosapentaenoyl-CoA => (4Z,7Z,10Z,13Z,16Z)-Docosapentaenoyl-CoA. (4Z,7Z,10Z,13Z,16Z)-Docosapentaenoyl-CoA + Acetyl-CoA <=> CoA + (6Z,9Z,12Z,15Z,18Z)-3-Oxotetracosapentaenoyl-CoA (R07953, EC 2.3.1.16, 2.3.1.176). Catalysed by acetyl-CoA acyltransferase 1: ACAA1; sterol carrier protein 2: SCP2.

## Fatty acid biosynthesis, initiation (module M00082, complete in this genome)
Step 1: Acetyl-CoA => Malonyl-CoA. ATP + Acetyl-CoA + HCO3- <=> ADP + Orthophosphate + Malonyl-CoA (R00742, EC 6.4.1.2). Catalysed by acetyl-CoA carboxylase / biotin carboxylase 1: ACACA (123023334).
Step 2: Malonyl-CoA => Malonyl-[acyl-carrier protein]. Malonyl-CoA + Acyl-carrier protein <=> CoA + Malonyl-[acyl-carrier protein] (R01626, EC 2.3.1.39, 2.3.1.85). Catalysed by [acyl-carrier-protein] S-malonyltransferase: MCAT (123033918); fatty acid synthase, animal type: FASN.
Step 3: From the substrate of step 1: Acetyl-CoA => Acetyl-[acyl-carrier protein]. Acetyl-CoA + Acyl-carrier protein <=> CoA + Acetyl-[acyl-carrier protein] (R01624, EC 2.3.1.85). Catalysed by fatty acid synthase, animal type: FASN.
Step 4: Acetyl-[acyl-carrier protein] + Malonyl-[acyl-carrier protein] => Acetoacetyl-[acp]. Reaction R04355 (FASN, OXSM), as in step 1 of module M00083.

## Further reactions
* Hexadecanoic acid => Palmitoyl-CoA. ATP + Hexadecanoic acid + CoA <=> AMP + Palmitoyl-CoA + Diphosphate (R01280, EC 6.2.1.3). Catalysed by long-chain-fatty-acid---CoA ligase: ACSL4 (123021899), ACSL3 (123024710), ACSL5 (123027654), ACSL1 (123033284), ACSL6 (123035873); long-chain-fatty-acid---CoA ligase: ACSBG2 (123017582), ACSBG1 (123027784).
* Hexadecanoyl-[acp] => Hexadecanoic acid. Hexadecanoyl-[acp] + H2O <=> Acyl-carrier protein + Hexadecanoic acid (R01706, EC 2.3.1.85). Catalysed by fatty acid synthase, animal type: FASN.
* Hexadecanoyl-[acp] => 3-Oxostearoyl-[acp]. Hexadecanoyl-[acp] + Malonyl-[acyl-carrier protein] <=> 3-Oxostearoyl-[acp] + Acyl-carrier protein + CO2 (R07762, EC 2.3.1.179, 2.3.1.199). Catalysed by 3-oxoacyl-[acyl-carrier-protein] synthase II: OXSM; elongation of very long chain fatty acids protein 6: ELOVL6 (123022545).
* Palmitoyl-CoA => Hexadecanoic acid. Palmitoyl-CoA + H2O <=> CoA + Hexadecanoic acid (R01274, EC 3.1.2.22). Catalysed by palmitoyl-protein thioesterase: PPT2 (123017988), PPT1 (123020958).
* Palmitoyl-CoA => 3-Oxostearoyl-CoA. Malonyl-CoA + Palmitoyl-CoA <=> 3-Oxostearoyl-CoA + CoA + CO2 (R07758, EC 2.3.1.199). Catalysed by elongation of very long chain fatty acids protein 6: ELOVL6.
* 3-Oxostearoyl-CoA => 3-Hydroxyoctadecanoyl-CoA. 3-Oxostearoyl-CoA + NADPH + H+ <=> 3-Hydroxyoctadecanoyl-CoA + NADP+ (R07759, EC 1.1.1.330). Catalysed by 17beta-estradiol 17-dehydrogenase / very-long-chain 3-oxoacyl-CoA reductase: HSD17B12 (123026754).
* 3-Hydroxyoctadecanoyl-CoA => (2E)-Octadecenoyl-CoA. 3-Hydroxyoctadecanoyl-CoA <=> (2E)-Octadecenoyl-CoA + H2O (R07760, EC 4.2.1.134). Catalysed by very-long-chain (3R)-3-hydroxyacyl-CoA dehydratase: HACD1 (123020747), HACD4 (123022144), HACD2 (123027350), HACD3 (123030805).
* (2E)-Octadecenoyl-CoA => Stearoyl-CoA. (2E)-Octadecenoyl-CoA + NADPH + H+ <=> Stearoyl-CoA + NADP+ (R07761, EC 1.3.1.93). Catalysed by very-long-chain enoyl-CoA reductase: 123024554, TECR (123035425).
* Links Stearoyl-CoA and Oleoyl-CoA. Stearoyl-CoA + 2 Ferrocytochrome b5 + Oxygen + 2 H+ <=> Oleoyl-CoA + 2 Ferricytochrome b5 + 2 H2O (R02222, EC 1.14.19.1). Catalysed by stearoyl-CoA desaturase (Delta-9 desaturase): SCD (123018293), SCD5 (123022922).
* Linoleoyl-CoA => gamma-Linolenoyl-CoA. Linoleoyl-CoA + 2 Ferrocytochrome b5 + Oxygen + 2 H+ <=> gamma-Linolenoyl-CoA + 2 Ferricytochrome b5 + 2 H2O (R03814, EC 1.14.19.3). Catalysed by acyl-CoA 6-desaturase (Delta-6 desaturase): 123021211.
* (9Z,12Z,15Z)-Octadecatrienoyl-CoA => (6Z,9Z,12Z,15Z)-Octadecatetraenoyl-CoA. (9Z,12Z,15Z)-Octadecatrienoyl-CoA + 2 Ferrocytochrome b5 + Oxygen + 2 H+ <=> (6Z,9Z,12Z,15Z)-Octadecatetraenoyl-CoA + 2 Ferricytochrome b5 + 2 H2O (R07933, EC 1.14.19.3). Catalysed by acyl-CoA 6-desaturase (Delta-6 desaturase): 123021211.
* Oleoyl-CoA => (6Z,9Z)-Octadecadienoyl-CoA. Oleoyl-CoA + 2 Ferrocytochrome b5 + Oxygen + 2 H+ <=> (6Z,9Z)-Octadecadienoyl-CoA + 2 Ferricytochrome b5 + 2 H2O (R12167, EC 1.14.19.3). Catalysed by acyl-CoA 6-desaturase (Delta-6 desaturase): 123021211.
* L-Palmitoylcarnitine => Palmitoyl-CoA. Palmitoyl-CoA + L-Carnitine <=> CoA + L-Palmitoylcarnitine (R01923, EC 2.3.1.21). Catalysed by carnitine O-palmitoyltransferase 1, liver isoform: CPT1A (123021105); carnitine O-palmitoyltransferase 2: CPT2 (123023330), 123031313; carnitine O-palmitoyltransferase 1, muscle isoform: CPT1B (123023169).
* (9Z,12Z,15Z,18Z,21Z)-Tetracosapentaenoyl-CoA => (6Z,9Z,12Z,15Z,18Z,21Z)-Tetracosahexaenoyl-CoA. (9Z,12Z,15Z,18Z,21Z)-Tetracosapentaenoyl-CoA + 2 Ferrocytochrome b5 + Oxygen + 2 H+ <=> (6Z,9Z,12Z,15Z,18Z,21Z)-Tetracosahexaenoyl-CoA + 2 Ferricytochrome b5 + 2 H2O (R11110, EC 1.14.19.3). Catalysed by acyl-CoA 6-desaturase (Delta-6 desaturase): 123021211.
* (9Z,12Z,15Z,18Z)-Tetracosatetraenoyl-CoA => (6Z,9Z,12Z,15Z,18Z)-Tetracosapentaenoyl-CoA. (9Z,12Z,15Z,18Z)-Tetracosatetraenoyl-CoA + 2 Ferrocytochrome b5 + Oxygen + 2 H+ <=> (6Z,9Z,12Z,15Z,18Z)-Tetracosapentaenoyl-CoA + 2 Ferricytochrome b5 + 2 H2O (R11111, EC 1.14.19.3). Catalysed by acyl-CoA 6-desaturase (Delta-6 desaturase): 123021211.
* Icosenoyl-CoA => (8Z,11Z)-Icosadienoyl-CoA. Icosenoyl-CoA + 2 Ferrocytochrome b5 + Oxygen + 2 H+ <=> (8Z,11Z)-Icosadienoyl-CoA + 2 Ferricytochrome b5 + 2 H2O (R12168, EC 1.14.19.3). Catalysed by acyl-CoA 6-desaturase (Delta-6 desaturase): 123021211.
* (8Z,11Z)-Icosadienoyl-CoA => (5Z,8Z,11Z)-Icosatrienoyl-CoA. (8Z,11Z)-Icosadienoyl-CoA + 2 Ferrocytochrome b5 + Oxygen + 2 H+ <=> (5Z,8Z,11Z)-Icosatrienoyl-CoA + 2 Ferricytochrome b5 + 2 H2O (R12169, EC 1.14.19.44). Catalysed by acyl-CoA (8-3)-desaturase (Delta-5 desaturase): 123021210, 123021212, 123021213, 123021347, 123021348.
* (11Z,14Z,17Z)-Icosatrienoyl-CoA => (8Z,11Z,14Z,17Z)-Icosatetraenoyl-CoA. (11Z,14Z,17Z)-Icosatrienoyl-CoA + 2 Ferrocytochrome b5 + Oxygen + 2 H+ <=> (8Z,11Z,14Z,17Z)-Icosatetraenoyl-CoA + 2 Ferricytochrome b5 + 2 H2O (R12170, EC 1.14.19.3). Catalysed by acyl-CoA 6-desaturase (Delta-6 desaturase): 123021211.
* (8Z,11Z,14Z,17Z)-Icosatetraenoyl-CoA => (5Z,8Z,11Z,14Z,17Z)-Icosapentaenoyl-CoA. (8Z,11Z,14Z,17Z)-Icosatetraenoyl-CoA + 2 Ferrocytochrome b5 + Oxygen + 2 H+ <=> (5Z,8Z,11Z,14Z,17Z)-Icosapentaenoyl-CoA + 2 Ferricytochrome b5 + 2 H2O (R11060, EC 1.14.19.44). Catalysed by acyl-CoA (8-3)-desaturase (Delta-5 desaturase): 123021210, 123021212, 123021213, 123021347, 123021348.
* (11Z,14Z)-Icosadienoyl-CoA => 8,11,14-Eicosatrienoyl-CoA. (11Z,14Z)-Icosadienoyl-CoA + 2 Ferrocytochrome b5 + Oxygen + 2 H+ <=> 8,11,14-Eicosatrienoyl-CoA + 2 Ferricytochrome b5 + 2 H2O (R12171, EC 1.14.19.3). Catalysed by acyl-CoA 6-desaturase (Delta-6 desaturase): 123021211.
* 8,11,14-Eicosatrienoyl-CoA => Arachidonyl-CoA. 8,11,14-Eicosatrienoyl-CoA + 2 Ferrocytochrome b5 + Oxygen + 2 H+ <=> Arachidonyl-CoA + 2 Ferricytochrome b5 + 2 H2O (R11059, EC 1.14.19.44). Catalysed by acyl-CoA (8-3)-desaturase (Delta-5 desaturase): 123021210, 123021212, 123021213, 123021347, 123021348.
* Malonate => Malonyl-CoA. ATP + Malonate + CoA <=> AMP + Diphosphate + Malonyl-CoA (R12300, EC 6.2.1.76, 6.2.1.-). Catalysed by malonyl-CoA/methylmalonyl-CoA synthetase: ACSF3 (123022232).

## Other genes on the map
* ELOVL2 (123036511): elongation of very long chain fatty acids protein 2 isoform X1 [K10205; EC 2.3.1.199]
* ELOVL5 (123019074): elongation of very long chain fatty acids protein 5 [K10244; EC 2.3.1.199]
* ELOVL1 (123029689): elongation of very long chain fatty acids protein 1 [K10247; EC 2.3.1.199]
* ELOVL4 (123019106): elongation of very long chain fatty acids protein 4 [K10249; EC 2.3.1.199]
* ELOVL7 (123031622): elongation of very long chain fatty acids protein 7 [K10250; EC 2.3.1.199]
* HSD17B8 (123021082): (3R)-3-hydroxyacyl-CoA dehydrogenase [K13370; EC 1.1.1.62, 1.1.1.239]

## Modules complete in this genome
* beta-Oxidation, acyl-CoA synthesis (M00086)
* Fatty acid elongation in endoplasmic reticulum (M00415)
* Fatty acid biosynthesis, initiation (M00082)
* Fatty acid biosynthesis, elongation (M00083)
* Fatty acid elongation in mitochondria (M00085)
* beta-Oxidation (M00087)
* beta-Oxidation, peroxisome, VLCFA (M00861)
* Fatty acid biosynthesis in mitochondria, animals (M00873)

## Related pathways
* Citrate cycle (TCA cycle)
